Metabolic pathways - Corynebacterium ammoniagenes (part 6 of 6)
KEGG pathway camg01100
Organism: Corynebacterium ammoniagenes (Prokaryotes > Bacteria > Actinomycetota > Corynebacterium)
Derived from the reference map by orthology, which does not show that the pathway is active here.

## Further reactions
  Urea <=> HCO3-. Urea + 2 H2O <=> HCO3- + 2 Ammonia (R13420, EC 3.5.1.5). Catalysed by urease subunit alpha: ureC (CAMM_11785); urease subunit beta: CAMM_11780; urease subunit gamma: CAMM_11775.
  HCO3- <=> CO2. HCO3- + H+ <=> CO2 + H2O (R10092, EC 4.2.1.1). Catalysed by carbonic anhydrase: CAMM_11125.
  ADP-glucose <=> alpha-Maltose 1-phosphate. ADP-glucose + D-Glucose 1-phosphate <=> ADP + alpha-Maltose 1-phosphate (R11530, EC 2.4.1.342). Catalysed by alpha-maltose-1-phosphate synthase: CAMM_08490.
  alpha-Maltose 1-phosphate <=> Amylose. alpha-Maltose 1-phosphate + Amylose(n) <=> Orthophosphate + Amylose(n+2) (R09994, EC 2.4.99.16). Catalysed by starch synthase (maltosyl-transferring): CAMM_08080.
  Starch <=> Dextrin. Starch <=> Dextrin + Maltose (R02112, EC 3.2.1.1). Catalysed by maltose alpha-D-glucosyltransferase / alpha-amylase: CAMM_03280.
  Maltodextrin <=> Maltose. Maltodextrin + H2O <=> Maltose (R11262, EC 3.2.1.1). Catalysed by maltose alpha-D-glucosyltransferase / alpha-amylase: CAMM_03280.
  Maltose <=> alpha,alpha-Trehalose (R01557, EC 5.4.99.16). Catalysed by maltose alpha-D-glucosyltransferase / alpha-amylase: CAMM_03280.
  Maltose <=> D-Glucose. Amylose + n D-Glucose <=> n Maltose (R05196, EC 2.4.1.25). Catalysed by 4-alpha-glucanotransferase: CAMM_04135.
  Tetrahydrobiopterin <=> 7,8-Dihydrobiopterin. Tetrahydrobiopterin + NADP+ <=> 7,8-Dihydrobiopterin + NADPH + H+ (R11765, EC 1.5.1.3). Catalysed by dihydrofolate reductase: CAMM_09555.
  Reduced FMN <=> FMN. Reduced FMN + NADP+ <=> FMN + NADPH + H+ (R05706, EC 1.5.1.38). Catalysed by FMN reductase: CAMM_06350, CAMM_12600.
  2-Hydroxyhepta-2,4-dienedioate <=> 2,4-Dihydroxyhept-2-enedioate. 2-Hydroxyhepta-2,4-dienedioate + H2O <=> 2,4-Dihydroxyhept-2-enedioate (R06897, EC 4.2.1.-). Catalysed by 2-oxo-hept-3-ene-1,7-dioate hydratase: CAMM_12550.
  2-Oxohept-3-enedioate <=> 2,4-Dihydroxyhept-2-enedioate. 2-Oxohept-3-enedioate + H2O <=> 2,4-Dihydroxyhept-2-enedioate (R04132, EC 4.2.1.-). Catalysed by 2-oxo-hept-3-ene-1,7-dioate hydratase: CAMM_12550.
  Molybdoenzyme molybdenum cofactor <=> Guanylyl molybdenum cofactor. Molybdoenzyme molybdenum cofactor + GTP <=> Guanylyl molybdenum cofactor + Diphosphate (R11581, EC 2.7.7.77). Catalysed by molybdenum cofactor guanylyltransferase: CAMM_08235.
  5-Oxoproline <=> L-Glutamate. ATP + 5-Oxoproline + 2 H2O <=> ADP + Orthophosphate + L-Glutamate (R00251, EC 3.5.2.9). Catalysed by 5-oxoprolinase (ATP-hydrolysing) subunit A: CAMM_11940.
  Propanoate <=> Propanoyl-CoA. ATP + Propanoate + CoA <=> AMP + Diphosphate + Propanoyl-CoA (R00925, EC 6.2.1.1). Catalysed by acetyl-CoA synthetase: CAMM_03835.
  Propanoate <=> Propanoyl phosphate. ATP + Propanoate <=> ADP + Propanoyl phosphate (R01353, EC 2.7.2.1). Catalysed by acetate kinase: CAMM_11435.
  D-Tagatose 6-phosphate <=> D-Tagatose 1,6-bisphosphate. D-Tagatose 6-phosphate + ATP <=> D-Tagatose 1,6-bisphosphate + ADP (R03236, EC 2.7.1.11). Catalysed by ATP-dependent phosphofructokinase / diphosphate-dependent phosphofructokinase: CAMM_07965.
  myo-Inositol 4-phosphate <=> myo-Inositol. myo-Inositol 4-phosphate + H2O <=> myo-Inositol + Orthophosphate (R01186, EC 3.1.3.25). Catalysed by myo-inositol-1(or 4)-monophosphatase: CAMM_05290, CAMM_06100.
  4-Aminobutyraldehyde <=> 4-Aminobutanoate. 4-Aminobutyraldehyde + NADP+ + H2O <=> 4-Aminobutanoate + NADPH + H+ (R01986, EC 1.2.1.3). Catalysed by aldehyde dehydrogenase (NAD+): CAMM_02885.
  4-Aminobutyraldehyde <=> 4-Aminobutanoate. 4-Aminobutyraldehyde + NAD+ + H2O <=> 4-Aminobutanoate + NADH + H+ (R02549, EC 1.2.1.19, 1.2.1.3). Catalysed by aldehyde dehydrogenase (NAD+): CAMM_02885; aminobutyraldehyde dehydrogenase: CAMM_03485.
  3,4-Dihydroxymandelaldehyde <=> 3,4-Dihydroxyphenylethyleneglycol. 3,4-Dihydroxyphenylethyleneglycol + NAD+ <=> 3,4-Dihydroxymandelaldehyde + NADH + H+ (R04880, EC 1.1.1.1). Catalysed by alcohol dehydrogenase, propanol-preferring: CAMM_12685.
  N-Methylhydantoin <=> N-Carbamoylsarcosine. ATP + N-Methylhydantoin + 2 H2O <=> ADP + Orthophosphate + N-Carbamoylsarcosine (R03187, EC 3.5.2.14). Catalysed by N-methylhydantoinase A: CAMM_07730; N-methylhydantoinase B: CAMM_07735.
  L-Glutamate 5-semialdehyde <=> L-Glutamate. L-Glutamate 5-semialdehyde + NAD+ + H2O <=> L-Glutamate + NADH + H+ (R00245, EC 1.2.1.88). Catalysed by RHH-type transcriptional regulator, proline utilization regulon repressor / proline dehydrogenase / delta 1-pyrroline-5-carboxylate dehydrogenase: CAMM_11615.
  3'-Phosphoadenylyl sulfate <=> Adenylyl sulfate. 3'-Phosphoadenylyl sulfate + H2O <=> Adenylyl sulfate + Orthophosphate (R00508, EC 3.1.3.7). Catalysed by 3'(2'), 5'-bisphosphate nucleotidase: CAMM_09545; bifunctional oligoribonuclease and PAP phosphatase NrnA: CAMM_05720.
  UDP-L-arabinose <=> UDP-L-arabinofuranose (R09009, EC 5.4.99.9). Catalysed by UDP-galactopyranose mutase: CAMM_11895.
  Raffinose <=> Melibiose. Raffinose + H2O <=> Melibiose + D-Fructose (R02410, EC 3.2.1.26). Catalysed by beta-fructofuranosidase: CAMM_08495.
  Stachyose <=> D-Gal alpha 1->6D-Gal alpha 1->6D-Glucose. Stachyose + H2O <=> D-Gal alpha 1->6D-Gal alpha 1->6D-Glucose + D-Fructose (R03635, EC 3.2.1.26). Catalysed by beta-fructofuranosidase: CAMM_08495.
  sn-Glycerol 3-phosphate <=> Glycerol. sn-Glycerol 3-phosphate + H2O <=> Glycerol + Orthophosphate (R00841, EC 3.1.3.21). Catalysed by glycerol-1-phosphatase: CAMM_07265.
  sn-Glycerol 3-phosphate <=> Glycerone phosphate. sn-Glycerol 3-phosphate + NAD+ <=> Glycerone phosphate + NADH + H+ (R00842, EC 1.1.1.94). Catalysed by glycerol-3-phosphate dehydrogenase (NAD(P)+): CAMM_07585.
  sn-Glycerol 3-phosphate <=> Glycerone phosphate. sn-Glycerol 3-phosphate + NADP+ <=> Glycerone phosphate + NADPH + H+ (R00844, EC 1.1.1.94). Catalysed by glycerol-3-phosphate dehydrogenase (NAD(P)+): CAMM_07585.
  sn-Glycerol 3-phosphate <=> Glycerol. ATP + Glycerol <=> ADP + sn-Glycerol 3-phosphate (R00847, EC 2.7.1.30). Catalysed by glycerol kinase: glpK (CAMM_11905).
  N-Acetyl-D-glucosamine 6-phosphate <=> D-Glucosamine 6-phosphate. N-Acetyl-D-glucosamine 6-phosphate + H2O <=> D-Glucosamine 6-phosphate + Acetate (R02059, EC 3.5.1.25). Catalysed by N-acetylglucosamine-6-phosphate deacetylase: CAMM_10380.
  N-Acetyl-D-glucosamine 6-phosphate <=> N-Acetyl-D-mannosamine 6-phosphate (R02087, EC 5.1.3.9). Catalysed by N-acylglucosamine-6-phosphate 2-epimerase: CAMM_10390.
  CDP-diacylglycerol <=> Phosphatidylglycerophosphate. CDP-diacylglycerol + sn-Glycerol 3-phosphate <=> CMP + Phosphatidylglycerophosphate (R01801, EC 2.7.8.5). Catalysed by CDP-diacylglycerol---glycerol-3-phosphate 3-phosphatidyltransferase: CAMM_05815.
  Cardiolipin <=> Phosphatidylglycerol. 2 Phosphatidylglycerol <=> Cardiolipin + Glycerol (R07390, EC 2.7.8.-). Catalysed by cardiolipin synthase A/B: CAMM_11395.
  D-Glucose 6-phosphate <=> D-Glucose. ATP + D-Glucose <=> ADP + D-Glucose 6-phosphate (R00299, EC 2.7.1.2). Catalysed by glucokinase: CAMM_04935, CAMM_10385.
  D-Glucose 6-phosphate <=> D-Fructose 6-phosphate (R00771, EC 5.3.1.9). Catalysed by glucose-6-phosphate isomerase: CAMM_09515.
  D-Glucose 6-phosphate <=> 1D-myo-Inositol 3-phosphate (R07324, EC 5.5.1.4). Catalysed by myo-inositol-1-phosphate synthase: CAMM_12270.
  D-Ornithine <=> D-Arginine. D-Arginine + H2O <=> D-Ornithine + Urea (R02458, EC 3.5.3.10). Catalysed by guanidinobutyrase / D-arginase: CAMM_03725.
  Cys-Gly <=> Glycine + L-Cysteine. Cys-Gly + H2O <=> L-Cysteine + Glycine (R00899, EC 3.4.11.1, 3.4.11.2). Catalysed by leucyl aminopeptidase: CAMM_04860; aminopeptidase N: CAMM_10260, CAMM_12780.
  R-S-Cysteinylglycine <=> S-Substituted L-cysteine. R-S-Cysteinylglycine + H2O <=> S-Substituted L-cysteine + Glycine (R04951, EC 3.4.11.1, 3.4.11.2). Catalysed by leucyl aminopeptidase: CAMM_04860; aminopeptidase N: CAMM_10260, CAMM_12780.
  Nitroalkane <=> Nitrite. Ethylnitronate + Oxygen + Reduced FMN <=> Acetaldehyde + Nitrite + FMN + H2O (R00025, EC 1.13.12.16). Catalysed by nitronate monooxygenase: CAMM_09150.
  (R)-Malate <=> Pyruvate. (R)-Malate + NAD+ <=> Pyruvate + CO2 + NADH + H+ (R00215, EC 1.1.1.83). Catalysed by tartrate dehydrogenase/decarboxylase / D-malate dehydrogenase: CAMM_00860.
  4-Hydroxy-2-oxoglutarate <=> Glyoxylate. 4-Hydroxy-2-oxoglutarate <=> Pyruvate + Glyoxylate (R00470, EC 4.1.3.42). Catalysed by 2-dehydro-3-deoxyphosphogluconate aldolase / (4S)-4-hydroxy-2-oxoglutarate aldolase: CAMM_03790.
  L-Asparagine <=> L-Aspartate. L-Asparagine + H2O <=> L-Aspartate + Ammonia (R00485, EC 3.5.1.1). Catalysed by L-asparaginase: CAMM_05140, CAMM_09335.
  L-Asparagine <=> L-Aspartate. ATP + L-Aspartate + L-Glutamine + H2O <=> AMP + Diphosphate + L-Asparagine + L-Glutamate (R00578, EC 6.3.5.4). Catalysed by asparagine synthase (glutamine-hydrolysing): CAMM_04885.
  ITP <=> IMP. ITP + H2O <=> IMP + Diphosphate (R00720, EC 3.6.1.66). Catalysed by XTP/dITP diphosphohydrolase: CAMM_10515.
  ITP <=> IDP. ATP + IDP <=> ADP + ITP (R00722, EC 2.7.4.6). Catalysed by nucleoside-diphosphate kinase: CAMM_10165.
  Ethanol <=> Acetaldehyde. Ethanol + NAD+ <=> Acetaldehyde + NADH + H+ (R00754, EC 1.1.1.1). Catalysed by alcohol dehydrogenase, propanol-preferring: CAMM_12685.
  Mannitol <=> D-Fructose. Mannitol + NAD+ <=> D-Fructose + NADH + H+ (R00868, EC 1.1.1.67). Catalysed by mannitol 2-dehydrogenase: CAMM_05115.
  Dolichyl phosphate D-mannose <=> GDP-mannose + Dolichyl phosphate. GDP-mannose + Dolichyl phosphate <=> GDP + Dolichyl phosphate D-mannose (R01009, EC 2.4.1.83). Catalysed by dolichol-phosphate mannosyltransferase: CAMM_06660.
  D-Ribose <=> D-Ribose 5-phosphate. ATP + D-Ribose <=> ADP + D-Ribose 5-phosphate (R01051, EC 2.7.1.15). Catalysed by ribokinase: CAMM_03635.
  Butanal <=> Butanoyl-CoA. Butanal + CoA + NAD+ <=> Butanoyl-CoA + NADH + H+ (R01172, EC 1.2.1.10). Catalysed by acetaldehyde dehydrogenase: CAMM_02600.
  O-Acetyl-L-homoserine <=> L-Homocysteine. O-Acetyl-L-homoserine + Hydrogen sulfide <=> L-Homocysteine + Acetate (R01287, EC 2.5.1.49). Catalysed by O-acetylhomoserine (thiol)-lyase: CAMM_03030.
  2-Dehydro-3-deoxy-D-xylonate <=> Pyruvate. 2-Dehydro-3-deoxy-D-xylonate <=> Pyruvate + Glycolaldehyde (R01782, EC 4.1.2.28). Catalysed by 2-dehydro-3-deoxy-D-pentonate aldolase: CAMM_07780.
  Deoxycytidine <=> dCMP. dCMP + H2O <=> Deoxycytidine + Orthophosphate (R01664, EC 3.1.3.5). Catalysed by 5'-nucleotidase: CAMM_06310; 5'-nucleotidase: CAMM_04560.
  (R)-S-Lactoylglutathione <=> (R)-Lactate. (R)-S-Lactoylglutathione + H2O <=> Glutathione + (R)-Lactate (R01736, EC 3.1.2.6). Catalysed by hydroxyacylglutathione hydrolase: CAMM_06335.
  O-Acetyl-L-homoserine <=> L-Homoserine. Acetyl-CoA + L-Homoserine <=> CoA + O-Acetyl-L-homoserine (R01776, EC 2.3.1.31). Catalysed by homoserine O-acetyltransferase/O-succinyltransferase: CAMM_03025.
  Quinate <=> 3-Dehydroquinate. Quinate + NAD+ <=> 3-Dehydroquinate + NADH + H+ (R01872, EC 1.1.1.24). Catalysed by quinate/shikimate dehydrogenase (NAD+): CAMM_03390.
  O-Acetyl-L-homoserine <=> L-Homocysteine. O-Acetyl-L-homoserine + Thiosulfate + Thioredoxin + H+ <=> L-Homocysteine + Sulfite + Thioredoxin disulfide + Acetate (R02026). Catalysed by cystathionine gamma-synthase: CAMM_10275; O-acetylhomoserine (thiol)-lyase: CAMM_03030.
  Imidazole-4-acetaldehyde <=> Imidazole-4-acetate. Imidazole-4-acetaldehyde + NAD+ + H2O <=> Imidazole-4-acetate + NADH + H+ (R04065, EC 1.2.1.3). Catalysed by aldehyde dehydrogenase (NAD+): CAMM_02885.
  (S)-Lactaldehyde <=> (S)-Lactate. (S)-Lactaldehyde + NAD+ + H2O <=> (S)-Lactate + NADH + H+ (R01446, EC 1.2.1.22). Catalysed by lactaldehyde dehydrogenase / glycolaldehyde dehydrogenase: CAMM_07775.
  Nicotinamide-beta-riboside <=> Nicotinamide D-ribonucleotide. Nicotinamide D-ribonucleotide + H2O <=> Nicotinamide-beta-riboside + Orthophosphate (R02323, EC 3.1.3.5). Catalysed by 5'-nucleotidase: CAMM_06310; 5'-nucleotidase: CAMM_04560.
  Nicotinamide D-ribonucleotide <=> NAD+. NAD+ + H2O <=> AMP + Nicotinamide D-ribonucleotide (R00103, EC 3.6.1.22). Catalysed by NAD+ diphosphatase: CAMM_09840.
  Nicotinamide D-ribonucleotide <=> NAD+. ATP + Nicotinamide D-ribonucleotide <=> Diphosphate + NAD+ (R00137, EC 2.7.7.18). Catalysed by nicotinate-nucleotide adenylyltransferase: CAMM_03945.
  Nicotinamide D-ribonucleotide <=> Nicotinate D-ribonucleotide. Nicotinamide D-ribonucleotide + H2O <=> Nicotinate D-ribonucleotide + Ammonia (R02322, EC 3.5.1.42). Catalysed by nicotinamide-nucleotide amidase: CAMM_05820.
  Deoxyuridine <=> dUMP. dUMP + H2O <=> Deoxyuridine + Orthophosphate (R02102, EC 3.1.3.5). Catalysed by 5'-nucleotidase: CAMM_06310; 5'-nucleotidase: CAMM_04560.
  beta-D-Fructose 6-phosphate <=> alpha-D-Glucose 6-phosphate. alpha-D-Glucose 6-phosphate <=> beta-D-Fructose 6-phosphate (R02740, EC 5.3.1.9). Catalysed by glucose-6-phosphate isomerase: CAMM_09515.
  2-Deoxy-D-ribose 5-phosphate <=> Deoxyribose. 2-Deoxy-D-ribose 5-phosphate + ADP <=> Deoxyribose + ATP (R02750, EC 2.7.1.15). Catalysed by ribokinase: CAMM_03635.
  3-Oxoacyl-[acyl-carrier protein] <=> (3R)-3-Hydroxyacyl-[acyl-carrier protein]. (3R)-3-Hydroxyacyl-[acyl-carrier protein] + NADP+ <=> 3-Oxoacyl-[acyl-carrier protein] + NADPH + H+ (R02767, EC 1.1.1.100). Catalysed by 3-oxoacyl-[acyl-carrier protein] reductase: CAMM_01500, CAMM_07755, CAMM_09315, CAMM_09320.
  UDP-N-acetylmuramoyl-L-alanine <=> UDP-N-acetylmuramoyl-L-alanyl-D-glutamate. ATP + UDP-N-acetylmuramoyl-L-alanine + D-Glutamate <=> ADP + Orthophosphate + UDP-N-acetylmuramoyl-L-alanyl-D-glutamate (R02783, EC 6.3.2.9). Catalysed by UDP-N-acetylmuramoylalanine--D-glutamate ligase: murD (CAMM_05035).
  UDP-N-acetylmuramoyl-L-alanyl-gamma-D-glutamyl-L-lysine <=> UDPMurNAc(oyl-L-Ala-D-gamma-Glu-L-Lys-D-Ala-D-Ala). ATP + UDP-N-acetylmuramoyl-L-alanyl-gamma-D-glutamyl-L-lysine + D-Alanyl-D-alanine <=> ADP + Orthophosphate + UDPMurNAc(oyl-L-Ala-D-gamma-Glu-L-Lys-D-Ala-D-Ala) (R04573, EC 6.3.2.10). Catalysed by UDP-N-acetylmuramoyl-tripeptide--D-alanyl-D-alanine ligase: CAMM_05025.
  UDPMurNAc(oyl-L-Ala-D-gamma-Glu-L-Lys-D-Ala-D-Ala) <=> MurAc(oyl-L-Ala-D-gamma-Glu-L-Lys-D-Ala-D-Ala)-diphospho-undecaprenol. UDPMurNAc(oyl-L-Ala-D-gamma-Glu-L-Lys-D-Ala-D-Ala) + di-trans,poly-cis-Undecaprenyl phosphate <=> UMP + MurAc(oyl-L-Ala-D-gamma-Glu-L-Lys-D-Ala-D-Ala)-diphospho-undecaprenol (R05629, EC 2.7.8.13). Catalysed by phospho-N-acetylmuramoyl-pentapeptide-transferase: CAMM_05030.
  MurAc(oyl-L-Ala-D-gamma-Glu-L-Lys-D-Ala-D-Ala)-diphospho-undecaprenol <=> Undecaprenyl-diphospho-N-acetylmuramoyl-(N-acetylglucosamine)-L-alanyl-gamma-D-glutamyl-L-lysyl-D-alanyl-D-alanine. MurAc(oyl-L-Ala-D-gamma-Glu-L-Lys-D-Ala-D-Ala)-diphospho-undecaprenol + UDP-N-acetyl-alpha-D-glucosamine <=> Undecaprenyl-diphospho-N-acetylmuramoyl-(N-acetylglucosamine)-L-alanyl-gamma-D-glutamyl-L-lysyl-D-alanyl-D-alanine + UDP (R05662, EC 2.4.1.227). Catalysed by UDP-N-acetylglucosamine--N-acetylmuramyl-(pentapeptide) pyrophosphoryl-undecaprenol N-acetylglucosamine transferase: CAMM_05045.
  Undecaprenyl-diphospho-N-acetylmuramoyl-(N-acetylglucosamine)-L-alanyl-gamma-D-glutamyl-L-lysyl-D-alanyl-D-alanine <=> Undecaprenyl-diphospho-N-acetylmuramoyl-(N-acetylglucosamine)-L-alanyl-D-isoglutaminyl-L-lysyl-D-alanyl-D-alanine. ATP + Undecaprenyl-diphospho-N-acetylmuramoyl-(N-acetylglucosamine)-L-alanyl-gamma-D-glutamyl-L-lysyl-D-alanyl-D-alanine + Ammonia <=> ADP + Orthophosphate + Undecaprenyl-diphospho-N-acetylmuramoyl-(N-acetylglucosamine)-L-alanyl-D-isoglutaminyl-L-lysyl-D-alanyl-D-alanine (R05030, EC 6.3.5.13). Catalysed by lipid II isoglutaminyl synthase (glutamine-hydrolysing): CAMM_01360; lipid II isoglutaminyl synthase (glutamine-hydrolysing): CAMM_01365.
  XTP <=> Xanthosine 5'-phosphate. XTP + H2O <=> Xanthosine 5'-phosphate + Diphosphate (R02720, EC 3.6.1.66). Catalysed by XTP/dITP diphosphohydrolase: CAMM_10515.
  Pantetheine <=> Pantetheine 4'-phosphate. ATP + Pantetheine <=> ADP + Pantetheine 4'-phosphate (R02971, EC 2.7.1.33). Catalysed by type I pantothenate kinase: CAMM_08975.
  3-Mercaptolactate <=> Mercaptopyruvate. 3-Mercaptolactate + NAD+ <=> Mercaptopyruvate + NADH + H+ (R03104, EC 1.1.1.27). Catalysed by L-lactate dehydrogenase: ldh.
  UDP-N-acetylmuramoyl-L-alanine <=> UDP-N-acetylmuramate. ATP + UDP-N-acetylmuramate + L-Alanine <=> ADP + Orthophosphate + UDP-N-acetylmuramoyl-L-alanine (R03193, EC 6.3.2.8). Catalysed by UDP-N-acetylmuramate--alanine ligase: CAMM_05050.
  O-Acetyl-L-homoserine <=> L-Cystathionine. O-Acetyl-L-homoserine + L-Cysteine <=> L-Cystathionine + Acetate (R03217, EC 2.5.1.48). Catalysed by cystathionine gamma-synthase: CAMM_10275.
  4-Trimethylammoniobutanal <=> 4-Trimethylammoniobutanoate. 4-Trimethylammoniobutanal + NAD+ + H2O <=> 4-Trimethylammoniobutanoate + NADH + H+ (R03283, EC 1.2.1.3). Catalysed by aldehyde dehydrogenase (NAD+): CAMM_02885.
  2-Carboxy-2,5-dihydro-5-oxofuran-2-acetate <=> 3-Carboxy-cis,cis-muconate (R03307, EC 5.5.1.2). Catalysed by 3-carboxy-cis,cis-muconate cycloisomerase: CAMM_03375.
  3-Carboxy-cis,cis-muconate <=> 3,4-Dihydroxybenzoate. 3,4-Dihydroxybenzoate + Oxygen <=> 3-Carboxy-cis,cis-muconate (R01631, EC 1.13.11.3). Catalysed by protocatechuate 3,4-dioxygenase, alpha subunit: CAMM_03370; protocatechuate 3,4-dioxygenase, beta subunit: CAMM_03365.
  3-(2,3-Dihydroxyphenyl)propanoate <=> 2-Hydroxy-6-oxonona-2,4-diene-1,9-dioate. 3-(2,3-Dihydroxyphenyl)propanoate + Oxygen <=> 2-Hydroxy-6-oxonona-2,4-diene-1,9-dioate (R04376, EC 1.13.11.16). Catalysed by 2,3-dihydroxyphenylpropionate 1,2-dioxygenase: mhpB.
  2-Carboxy-2,5-dihydro-5-oxofuran-2-acetate <=> 2-Oxo-2,3-dihydrofuran-5-acetate. 2-Carboxy-2,5-dihydro-5-oxofuran-2-acetate <=> 2-Oxo-2,3-dihydrofuran-5-acetate + CO2 (R03470, EC 4.1.1.44). Catalysed by 4-carboxymuconolactone decarboxylase: CAMM_03380, CAMM_08845.
  Carbamate <=> Carbamoyl phosphate. ATP + Carbamate <=> ADP + Carbamoyl phosphate (R01395, EC 6.3.5.5). Catalysed by carbamoyl-phosphate synthase large subunit: carB; carbamoyl-phosphate synthase small subunit: CAMM_07165.
  D-Allose 6-phosphate <=> D-Allulose 6-phosphate (R09030, EC 5.3.1.6). Catalysed by ribose 5-phosphate isomerase B: CAMM_10250.
  L-Selenocysteine <=> L-Alanine + Hydrogen selenide. L-Selenocysteine + Reduced acceptor <=> Hydrogen selenide + L-Alanine + Acceptor (R03599, EC 4.4.1.16). Catalysed by cysteine desulfurase / selenocysteine lyase: CAMM_06960.
  Hydrogen selenide <=> Selenophosphoric acid. ATP + Hydrogen selenide + H2O <=> AMP + Selenophosphoric acid + Orthophosphate (R03595, EC 2.7.9.3). Catalysed by selenide, water dikinase: CAMM_08620.
  Selenophosphoric acid <=> L-Selenocysteinyl-tRNA(Sec). L-Seryl-tRNA(Sec) + Selenophosphoric acid <=> L-Selenocysteinyl-tRNA(Sec) + Orthophosphate (R08219, EC 2.9.1.1). Catalysed by L-seryl-tRNA(Ser) seleniumtransferase: CAMM_08610.
  2-Dehydro-3-deoxy-L-fuconate <=> L-Fuconate. L-Fuconate <=> 2-Dehydro-3-deoxy-L-fuconate + H2O (R03688, EC 4.2.1.68). Catalysed by L-fuconate dehydratase: CAMM_07800.
  Phylloquinone <=> Phylloquinol. Phylloquinone + NADH + H+ <=> Phylloquinol + NAD+ (R03816, EC 1.6.5.2). Catalysed by NAD(P)H dehydrogenase (quinone): CAMM_07300.
  Glutaminyl-tRNA <=> L-Glutamyl-tRNA(Gln). Glutaminyl-tRNA + L-Glutamate + Orthophosphate + ADP <=> L-Glutamyl-tRNA(Gln) + L-Glutamine + ATP + H2O (R03905, EC 6.3.5.7). Catalysed by aspartyl-tRNA(Asn)/glutamyl-tRNA(Gln) amidotransferase subunit A: CAMM_04545, CAMM_05500, CAMM_07985; aspartyl-tRNA(Asn)/glutamyl-tRNA(Gln) amidotransferase subunit B: CAMM_07955; aspartyl-tRNA(Asn)/glutamyl-tRNA(Gln) amidotransferase subunit C: CAMM_07990.
  3-Hydroxyisovaleryl-CoA <=> 3-Methylcrotonyl-CoA. 3-Hydroxyisovaleryl-CoA <=> 3-Methylcrotonyl-CoA + H2O (R04137, EC 4.2.1.17). Catalysed by enoyl-CoA hydratase: CAMM_03825.
  (2S,3S)-3-Hydroxy-2-methylbutanoyl-CoA <=> 2-Methylbut-2-enoyl-CoA. (2S,3S)-3-Hydroxy-2-methylbutanoyl-CoA <=> 2-Methylbut-2-enoyl-CoA + H2O (R04204, EC 4.2.1.17). Catalysed by enoyl-CoA hydratase: CAMM_03825.
  3-(3-Hydroxyphenyl)propanoic acid <=> 3-(2,3-Dihydroxyphenyl)propanoate. 3-(3-Hydroxyphenyl)propanoic acid + Oxygen + NADH + H+ <=> 3-(2,3-Dihydroxyphenyl)propanoate + H2O + NAD+ (R06786, EC 1.14.13.127). Catalysed by 3-(3-hydroxy-phenyl)propionate hydroxylase: CAMM_02615.
  Phenylpropanoate <=> cis-3-(Carboxy-ethyl)-3,5-cyclo-hexadiene-1,2-diol. Phenylpropanoate + Oxygen + NADH + H+ <=> cis-3-(Carboxy-ethyl)-3,5-cyclo-hexadiene-1,2-diol + NAD+ (R06782, EC 1.14.12.19). Catalysed by 3-phenylpropionate/trans-cinnamate dioxygenase ferredoxin reductase component: CAMM_10640.
  5-Hydroxyindoleacetaldehyde <=> 5-Hydroxyindoleacetate. 5-Hydroxyindoleacetaldehyde + NAD+ + H2O <=> 5-Hydroxyindoleacetate + H+ + NADH (R04903, EC 1.2.1.3). Catalysed by aldehyde dehydrogenase (NAD+): CAMM_02885.
  L-Selenocysteine <=> L-Selenocystathionine. O-Phosphorylhomoserine + L-Selenocysteine <=> L-Selenocystathionine + Orthophosphate (R04944, EC 2.5.1.48). Catalysed by cystathionine gamma-synthase: CAMM_10275.
  L-Selenocystathionine <=> Selenohomocysteine. L-Selenocystathionine + H2O <=> Selenohomocysteine + Ammonia + Pyruvate (R04941, EC 4.4.1.13). Catalysed by cysteine-S-conjugate beta-lyase: CAMM_04100.
  Selenohomocysteine <=> L-Selenomethionine. Selenohomocysteine + 5-Methyltetrahydropteroyltri-L-glutamate <=> L-Selenomethionine + Tetrahydropteroyltri-L-glutamate (R09365, EC 2.1.1.14). Catalysed by 5-methyltetrahydropteroyltriglutamate--homocysteine methyltransferase: CAMM_00695, CAMM_05185.
  L-Selenomethionine <=> Selenomethionyl-tRNA(Met). ATP + L-Selenomethionine + tRNA(Met) <=> AMP + Diphosphate + Selenomethionyl-tRNA(Met) (R04773, EC 6.1.1.10). Catalysed by methionyl-tRNA synthetase: CAMM_09295.
  L-Selenocysteine <=> L-Selenocystathionine. O-Succinyl-L-homoserine + L-Selenocysteine <=> L-Selenocystathionine + Succinate (R04946, EC 2.5.1.48). Catalysed by cystathionine gamma-synthase: CAMM_10275.
  trans-3-Chloroacrylic acid <=> trans-3-Chloroallyl aldehyde. trans-3-Chloroallyl aldehyde + H2O <=> trans-3-Chloroacrylic acid + 2 H+ (R05237, EC 1.2.1.3). Catalysed by aldehyde dehydrogenase (NAD+): CAMM_02885.
  trans-3-Chloroallyl aldehyde <=> trans-3-Chloro-2-propene-1-ol. trans-3-Chloro-2-propene-1-ol + NAD+ <=> trans-3-Chloroallyl aldehyde + NADH + H+ (R05233, EC 1.1.1.1). Catalysed by alcohol dehydrogenase, propanol-preferring: CAMM_12685.
  cis-3-Chloroacrylic acid <=> cis-3-Chloroallyl aldehyde. cis-3-Chloroallyl aldehyde + H2O <=> cis-3-Chloroacrylic acid + 2 H+ (R05238, EC 1.2.1.3). Catalysed by aldehyde dehydrogenase (NAD+): CAMM_02885.
  cis-3-Chloroallyl aldehyde <=> cis-3-Chloro-2-propene-1-ol. cis-3-Chloro-2-propene-1-ol + NAD+ <=> cis-3-Chloroallyl aldehyde + NADH + H+ (R05234, EC 1.1.1.1). Catalysed by alcohol dehydrogenase, propanol-preferring: CAMM_12685.
  Chloroacetic acid <=> Chloroacetaldehyde. Chloroacetaldehyde + NAD+ + H2O <=> Chloroacetic acid + NADH + H+ (R05286, EC 1.2.1.3). Catalysed by aldehyde dehydrogenase (NAD+): CAMM_02885.
  2-Chloromaleylacetate <=> 2-Maleylacetate. 2-Chloromaleylacetate + NADH <=> 2-Maleylacetate + NAD+ + Cl- (R05355, EC 1.3.1.32). Catalysed by maleylacetate reductase: CAMM_03445.
  D-Galactarate <=> 5-Dehydro-4-deoxy-D-glucarate. D-Galactarate <=> 5-Dehydro-4-deoxy-D-glucarate + H2O (R05608, EC 4.2.1.42). Catalysed by L-talarate/galactarate dehydratase: CAMM_01125.
  L-Allothreonine <=> Glycine. L-Allothreonine <=> Glycine + Acetaldehyde (R06171, EC 4.1.2.48). Catalysed by threonine aldolase: CAMM_00560.
  (R,R)-Tartaric acid <=> 2-Hydroxy-3-oxosuccinate. (R,R)-Tartaric acid + NAD+ <=> 2-Hydroxy-3-oxosuccinate + NADH + H+ (R06180, EC 1.1.1.93). Catalysed by tartrate dehydrogenase/decarboxylase / D-malate dehydrogenase: CAMM_00860.
  (R)-Lipoate <=> Lipoyl-AMP. ATP + (R)-Lipoate <=> Diphosphate + Lipoyl-AMP (R07770, EC 6.3.1.20). Catalysed by lipoate---protein ligase: CAMM_06075.
  2-Fluorobenzoate <=> 2-Fluorocyclohexadiene-cis,cis-1,2-diol-1-carboxylate. 2-Fluorobenzoate + NADH + H+ + Oxygen <=> 2-Fluorocyclohexadiene-cis,cis-1,2-diol-1-carboxylate + NAD+ (R08100, EC 1.14.12.10). Catalysed by benzoate/toluate 1,2-dioxygenase subunit alpha: CAMM_12500; benzoate/toluate 1,2-dioxygenase subunit beta: CAMM_12495.
  3-Fluorobenzoate <=> 5-Fluorocyclohexadiene-cis,cis-1,2-diol-1-carboxylate. 3-Fluorobenzoate + NADH + H+ + Oxygen <=> 5-Fluorocyclohexadiene-cis,cis-1,2-diol-1-carboxylate + NAD+ (R08109, EC 1.14.12.10). Catalysed by benzoate/toluate 1,2-dioxygenase subunit alpha: CAMM_12500; benzoate/toluate 1,2-dioxygenase subunit beta: CAMM_12495.
  5-Fluorocyclohexadiene-cis,cis-1,2-diol-1-carboxylate <=> 4-Fluorocatechol. 5-Fluorocyclohexadiene-cis,cis-1,2-diol-1-carboxylate + NAD+ <=> 4-Fluorocatechol + NADH + CO2 + H+ (R08112, EC 1.3.1.25). Catalysed by dihydroxycyclohexadiene carboxylate dehydrogenase: benD.
  4-Fluorocatechol <=> 3-Fluoro-cis,cis-muconate. 4-Fluorocatechol + Oxygen <=> 3-Fluoro-cis,cis-muconate (R08115, EC 1.13.11.1). Catalysed by catechol 1,2-dioxygenase: CAMM_12505.
  3-Fluoro-cis,cis-muconate <=> 4-Fluoromuconolactone (R08116, EC 5.5.1.1). Catalysed by muconate cycloisomerase: CAMM_12510.
  4-Fluorobenzoate <=> 4-Fluorocyclohexadiene-cis,cis-1,2-diol-1-carboxylate. 4-Fluorobenzoate + NADH + H+ + Oxygen <=> 4-Fluorocyclohexadiene-cis,cis-1,2-diol-1-carboxylate + NAD+ (R08110, EC 1.14.12.10). Catalysed by benzoate/toluate 1,2-dioxygenase subunit alpha: CAMM_12500; benzoate/toluate 1,2-dioxygenase subunit beta: CAMM_12495.
  4-Fluorocyclohexadiene-cis,cis-1,2-diol-1-carboxylate <=> 4-Fluorocatechol. 4-Fluorocyclohexadiene-cis,cis-1,2-diol-1-carboxylate + NAD+ <=> 4-Fluorocatechol + NADH + CO2 + H+ (R08113, EC 1.3.1.25). Catalysed by dihydroxycyclohexadiene carboxylate dehydrogenase: benD.
  1D-chiro-Inositol <=> 1-Keto-D-chiro-inositol. 1D-chiro-Inositol + NAD+ <=> 1-Keto-D-chiro-inositol + NADH + H+ (R09951, EC 1.1.1.369). Catalysed by myo-inositol 2-dehydrogenase / D-chiro-inositol 1-dehydrogenase: CAMM_03525.
  (S)-2-Aminobutanoate <=> 2-Oxobutanoate. (S)-2-Aminobutanoate + 2-Oxoglutarate <=> 2-Oxobutanoate + L-Glutamate (R10991, EC 2.6.1.42). Catalysed by branched-chain amino acid aminotransferase: CAMM_04865.
  (R)-Lipoate <=> Enzyme N6-(lipoyl)lysine. ATP + (R)-Lipoate + [Lipoyl-carrier protein]-L-lysine <=> Protein N6-(lipoyl)lysine + AMP + Diphosphate (R11143, EC 6.3.1.20). Catalysed by lipoate---protein ligase: CAMM_06075.
  Triacylated phosphatidyl-myo-inositol tetramannoside <=> Triacylated phosphatidyl-myo-inositol pentamannoside. beta-D-Mannosylphosphodecaprenol + Triacylated phosphatidyl-myo-inositol tetramannoside <=> Decaprenol phosphate + Triacylated phosphatidyl-myo-inositol pentamannoside (R11997, EC 2.4.1.-). Catalysed by alpha-1,2-mannosyltransferase: CAMM_11360.
  (R)-Lipoate <=> Lipoylprotein. ATP + (R)-Lipoate + Glycine cleavage system H <=> Lipoylprotein + AMP + Diphosphate (R12433, EC 6.3.1.20). Catalysed by lipoate---protein ligase: CAMM_06075.
  Dihydrolipoate <=> Dihydrolipoyl-AMP. ATP + Dihydrolipoate <=> Dihydrolipoyl-AMP + Diphosphate (R12434). Catalysed by lipoate---protein ligase: CAMM_06075.
  beta-L-Fucopyranose <=> L-Fucono-1,5-lactone. beta-L-Fucopyranose + NADP+ <=> L-Fucono-1,5-lactone + NADPH + H+ (R13105, EC 1.1.1.435). Catalysed by L-fucose dehydrogenase: CAMM_07790.
  2-Aminoethylphosphonate <=> Phosphonoacetaldehyde. 2-Aminoethylphosphonate + Oxygen + H2O <=> Phosphonoacetaldehyde + Ammonia + Hydrogen peroxide (R13389, EC 1.5.3.27). Catalysed by 2-(methylaminoethyl)phosphonate oxidase: CAMM_03590.

## Other genes on the map
  CAMM_08145: ATP synthase F0F1 subunit A [K02108]
  CAMM_08135: ATP synthase F0F1 subunit B [K02109]
  CAMM_08140: ATP F0F1 synthase subunit C [K02110]
  CAMM_08125: ATP synthase F0F1 subunit alpha [K02111; EC 7.1.2.2, 7.2.2.1]
  CAMM_08115: ATP F0F1 synthase subunit beta [K02112; EC 7.1.2.2, 7.2.2.1]
  CAMM_08130: ATP F0F1 synthase subunit delta [K02113]
  CAMM_08110: ATP synthase F0F1 subunit epsilon [K02114]
  CAMM_08120: ATP synthase F0F1 subunit gamma [K02115]
  CAMM_10575: cytochrome C oxidase subunit I [K02274; EC 7.1.1.9]
  CAMM_04890: cytochrome B [K02275; EC 7.1.1.9]
  CAMM_04900: cytochrome B [K02276; EC 7.1.1.9]
  CAMM_07810: fucose isomerase [K02431; EC 5.1.3.29]
  CAMM_10375: glucosamine-6-phosphate deaminase [K02564; EC 3.5.99.6]
  CAMM_11080: glucosamine-6-phosphate deaminase [K02564; EC 3.5.99.6]
  CAMM_05015: cell division protein FtsI [K03587; EC 3.4.16.4]
  CAMM_06615: NADH dehydrogenase [K03885; EC 1.6.5.9]
  CAMM_04905: cytochrome C [K03889; EC 7.1.1.8]
  CAMM_04910: menaquinol-cytochrome C reductase [K03890; EC 7.1.1.8]
  CAMM_04915: menaquinol-cytochrome C reductase [K03891; EC 7.1.1.8]
  CAMM_00740: penicillin-binding protein [K05364]
  CAMM_03115: D-alanyl-D-alanine carboxypeptidase [K07258; EC 3.4.16.4]
  CAMM_11250: D-alanyl-D-alanine carboxypeptidase [K07259; EC 3.4.16.4, 3.4.21.-]
  CAMM_01040: membrane protein [K13686; EC 2.4.2.46]
  CAMM_04895: cytochrome C oxidase [K27109; EC 7.1.1.9]
  CAMM_10045: LytR family transcriptional regulator [K27775]

## Modules complete in this genome
  Valine/isoleucine biosynthesis, pyruvate => valine / 2-oxobutanoate => isoleucine (M00019)
  Cysteine biosynthesis, serine => cysteine (M00021)
  Tetrahydrofolate biosynthesis, GTP => THF (M00126)
  C10-C20 isoprenoid biosynthesis, bacteria (M00364)
  C10-C20 isoprenoid biosynthesis, archaea (M00365)
  Histidine biosynthesis, PRPP => histidine (M00026)
  Ornithine biosynthesis, glutamate => ornithine (M00028)
  De novo purine biosynthesis, PRPP + glutamine => IMP (M00048)
  Adenine ribonucleotide biosynthesis, IMP => ADP,ATP (M00049)
  Guanine ribonucleotide biosynthesis, IMP => GDP,GTP (M00050)
  Deoxyribonucleotide biosynthesis, ADP/GDP/CDP/UDP => dATP/dGTP/dCTP/dUTP (M00053)
  beta-Oxidation, acyl-CoA synthesis (M00086)
  C1-unit interconversion, prokaryotes (M00140)
  Histidine degradation, histidine => N-formiminoglutamate => glutamate (M00045)
  Citrate cycle, first carbon oxidation, oxaloacetate => 2-oxoglutarate (M00010)
  Citrate cycle, second carbon oxidation, 2-oxoglutarate => oxaloacetate (M00011)
  Glycolysis, core module involving three-carbon compounds (M00002)
  Gluconeogenesis, oxaloacetate => fructose-6P (M00003)
  Pentose phosphate pathway (Pentose phosphate cycle) (M00004)
  PRPP biosynthesis, ribose-5P => PRPP (M00005)
  Pentose phosphate pathway, oxidative phase, glucose-6P => ribulose-5P (M00006)
  Glycolysis (Embden-Meyerhof pathway), glucose => pyruvate (M00001)
  NAD biosynthesis, aspartate => quinolinate => NAD (M00115)
  Pentose phosphate pathway, non-oxidative phase, fructose-6P => ribose-5P (M00007)
  Citrate cycle (TCA cycle, Krebs cycle) (M00009)
  Proline biosynthesis, glutamate => proline (M00015)
  Lysine biosynthesis, succinyl-DAP pathway, aspartate => lysine (M00016)
  Methionine biosynthesis, aspartate => homoserine => methionine (M00017)
  Threonine biosynthesis, aspartate => homoserine => threonine (M00018)
  Coenzyme A biosynthesis, pantothenate => CoA (M00120)
  C5 isoprenoid biosynthesis, non-mevalonate pathway (M00096)
  Cytochrome bc1 complex respiratory unit (M00151)
  Cytochrome c oxidase, prokaryotes (M00155)
  UDP-Glc biosynthesis, Glc => UDP-Glc (M00549)
  Betaine biosynthesis, choline => betaine (M00555)
  Glycine cleavage system (M00621)
  Catechol ortho-cleavage, catechol => 3-oxoadipate (M00568)
  Isoleucine biosynthesis, threonine => 2-oxobutanoate => isoleucine (M00570)
  F-type ATPase, prokaryotes and chloroplasts (M00157)
  Phosphate acetyltransferase-acetate kinase pathway, acetyl-CoA => acetate (M00579)
  Leucine biosynthesis, 2-oxoisovalerate => 2-oxoisocaproate (M00432)
  Fatty acid biosynthesis, elongation (M00083)
  CAM (Crassulacean acid metabolism), dark (M00168)
  Pyruvate oxidation, pyruvate => acetyl-CoA (M00307)
  Arginine biosynthesis, ornithine => arginine (M00844)
  dTDP-L-Rha biosynthesis, Glc-1P => dTDP-L-Rha (M00793)
  Lipoic acid biosynthesis, plants and bacteria, octanoyl-ACP => dihydrolipoyl-E2/H (M00881)
  Pyrimidine deoxyribonucleotide biosynthesis, UDP => dTTP (M00938)
  Proline degradation, proline => glutamate (M00970)
  Heme biosynthesis, bacteria, glutamyl-tRNA => coproporphyrin III => heme (M00926)
  UDP-GlcNAc biosynthesis, prokaryotes, Fru-6P => UDP-GlcNAc (M00909)
  Thiamine salvage pathway, HMP/HET => TMP (M00899)
  UDP-MurNAc biosynthesis, Fru-6P => UDP-MurNAc (M00995)
  Galactofuranan biosynthesis, decaprenyl phosphate + UDP-GlcNAc (+ dTDP-Rha/UDP-Galf) => GL-5 (M00888)
  UDP-ManNAcA biosynthesis, UDP-GlcNAc => UDP-ManNAcA (M01014)
  Mycolic acid biosynthesis, meromycolic acid + alpha-carboxyacyl-CoA + trehalose => TMM => TDM/mAGP/GMM (M00887)
  UDP-Galf biosynthesis, UDP-Glc => UDP-Galf (M01004)
  Methylcitrate cycle (M00982)
  GDP-Man biosynthesis, Fru-6P => GDP-Man (M01000)

## Related pathways
  Glycolysis / Gluconeogenesis; Citrate cycle (TCA cycle); Pentose phosphate pathway; Pentose and glucuronate interconversions; Fructose and mannose metabolism; Galactose metabolism; Ascorbate and aldarate metabolism; Fatty acid biosynthesis; Fatty acid degradation; Mycolic acid biosynthesis; Ubiquinone and other terpenoid-quinone biosynthesis; Oxidative phosphorylation; Arginine biosynthesis; Purine metabolism; Pyrimidine metabolism; Alanine, aspartate and glutamate metabolism; Glycine, serine and threonine metabolism; Monobactam biosynthesis; Cysteine and methionine metabolism; Valine, leucine and isoleucine degradation; Valine, leucine and isoleucine biosynthesis; Lysine biosynthesis; Lysine degradation; Arginine and proline metabolism; Carbapenem biosynthesis; Histidine metabolism; Tyrosine metabolism; Phenylalanine metabolism; Chlorocyclohexane and chlorobenzene degradation; Benzoate degradation; Fluorobenzoate degradation; Tryptophan metabolism; Phenylalanine, tyrosine and tryptophan biosynthesis; Novobiocin biosynthesis; beta-Alanine metabolism; Taurine and hypotaurine metabolism; Selenocompound metabolism; Cyanoamino acid metabolism; D-Amino acid metabolism; Glutathione metabolism; Starch and sucrose metabolism; Other types of O-glycan biosynthesis; Mannose type O-glycan biosynthesis; Amino sugar and nucleotide sugar metabolism; Streptomycin biosynthesis; Polyketide sugar unit biosynthesis; Acarbose and validamycin biosynthesis; O-Antigen nucleotide sugar biosynthesis; O-Antigen repeat unit biosynthesis; Exopolysaccharide biosynthesis; Peptidoglycan biosynthesis; Teichoic acid biosynthesis; Glycerolipid metabolism; Inositol phosphate metabolism; Glycerophospholipid metabolism; Arabinogalactan biosynthesis - Mycobacterium; Pyruvate metabolism; Dioxin degradation; Xylene degradation; Toluene degradation; Chloroalkane and chloroalkene degradation; Naphthalene degradation; Aminobenzoate degradation; Glyoxylate and dicarboxylate metabolism; Nitrotoluene degradation; Propanoate metabolism; Styrene degradation; Butanoate metabolism; C5-Branched dibasic acid metabolism; One carbon pool by folate; Methane metabolism; Carbon fixation by Calvin cycle; Other carbon fixation pathways; Thiamine metabolism; Riboflavin metabolism; Vitamin B6 metabolism; Nicotinate and nicotinamide metabolism; Pantothenate and CoA biosynthesis; Biotin metabolism; Lipoic acid metabolism; Folate biosynthesis; Porphyrin metabolism; Terpenoid backbone biosynthesis; Pinene, camphor and geraniol degradation; Nitrogen metabolism; Sulfur metabolism; Biosynthesis of siderophore group nonribosomal peptides
